Path2Models BMID000000141948: Cysteine and methionine metabolism
Organism: Methylovorus sp. (strain SIP3-4)
37 reactions and 40 genes.
The model assigns no subsystems; reactions are grouped by the KEGG pathway of their KEGG reaction, so a group may be only a fragment of its pathway. Arrows are two-way because the pipeline did not curate directions.

reaction | equation | compartment | EC | gene rule | PMID
ATP:L-aspartate 4-phosphotransferase | ATP + L-aspartate(1-) <=> 4-phosphonato-L-aspartic acid(2-) + ADP | intracellular | 2.7.2.4 | Msip34_2194 or MetaCyc_GHXQ_1530_MONOMER or MetaCyc_GHXQ_2240_MONOMER | -
L-Aspartate-4-semialdehyde:NADP+ oxidoreductase (phosphorylating) | H(+) + 4-phosphonato-L-aspartic acid(2-) + NADPH <=> L-aspartate 4-semialdehyde + NADP(+) + phosphate | intracellular | 1.2.1.11 | Msip34_1550 or MetaCyc_GHXQ_1590_MONOMER | -
L-Homoserine:NAD+ oxidoreductase | H(+) + NADH(2-) + L-aspartate 4-semialdehyde <=> L-homoserine zwitterion + NAD(+) | intracellular | 1.1.1.3 | Msip34_0875 | -
L-homoserine:NADP+ oxidoreductase | H(+) + L-aspartate 4-semialdehyde + NADPH <=> L-homoserine zwitterion + NADP(+) | intracellular | 1.1.1.3 | Msip34_0875 or MetaCyc_GHXQ_900_MONOMER | -
Acetyl-CoA:L-homoserine O-acetyltransferase | CoA + O-acetyl-L-homoserine zwitterion <=> acetyl-CoA(4-) + L-homoserine zwitterion | intracellular | 2.3.1.31 | Msip34_2523 or MetaCyc_GHXQ_2578_MONOMER | -
acetyl-CoA:L-serine O-acetyltransferase | CoA + O-acetyl-L-serine zwitterion <=> acetyl-CoA(4-) + L-serine | intracellular | 2.3.1.30 | Msip34_1845 or Msip34_2155 or MetaCyc_GHXQ_1888_MONOMER or MetaCyc_GHXQ_2201_MONOMER | -
L-serine hydro-lyase (adding homocysteine; L-cystathionine-forming) | H2O + L-cystathionine dizwitterion <=> homocysteine zwitterion + L-serine | intracellular | 4.2.1.22 | MetaCyc_GHXQ_668_MONOMER or MetaCyc_GHXQ_963_MONOMER | -
O4-succinyl-L-homoserine:hydrogen sulfide S-(3-amino-3-carboxypropyl)transferase | O-succinyl-L-homoserinate(1-) + hydrogen sulfide <=> homocysteine zwitterion + succinate(2-) | intracellular | 2.5.1.-, 2.5.1.48, 4.2.99.9 | Msip34_1539 | -
5-Methyltetrahydrofolate:L-homocysteine S-methyltransferase | L-methionine zwitterion + (6S)-5,6,7,8-tetrahydrofolate <=> homocysteine zwitterion + 5-methyltetrahydrofolate(2-) | intracellular | 2.1.1.13, 2.1.1.14 | Msip34_2584 or Msip34_1085 or MetaCyc_GHXQ_2639_MONOMER | -
L-cystathionine L-homocysteine-lyase (deaminating; pyruvate-forming) | H2O + L-cystathionine dizwitterion <=> homocysteine zwitterion + NH4(+) + pyruvate | intracellular | 4.4.1.8 | Msip34_1430 | -
5-Methyltetrahydropteroyltri-L-glutamate:L-homocysteine S-methyltransferase | homocysteine zwitterion + 5-methyltetrahydropteroyltri-L-glutamate(4-) <=> tetrahydropteroyltri-L-glutamate(4-) + L-methionine zwitterion | intracellular | 2.1.1.14 | Msip34_1085 or Msip34_2584 or MetaCyc_GHXQ_1115_MONOMER | -
ATP:L-methionine S-adenosyltransferase | H2O + ATP + L-methionine zwitterion <=> diphosphate(3-) + S-adenosyl-L-methionine + phosphate | intracellular | 2.5.1.6 | Msip34_0176 or MetaCyc_GHXQ_185_MONOMER | -
S-Adenosyl-L-methionine:DNA (cytosine-5-)-methyltransferase | H(+) + a DNA 5-methylcytosine + S-adenosyl-L-homocysteine <=> DNA-Cytosines + S-adenosyl-L-methionine | intracellular | 2.1.1.37 | Msip34_1665 or Msip34_2879 | -
S-Adenosyl-L-methionine:L-homocysteine S-methyltransferase | H(+) + S-adenosyl-L-homocysteine + L-methionine zwitterion <=> homocysteine zwitterion + S-adenosyl-L-methionine | intracellular | 2.1.1.-, 2.1.1.10 | Msip34_1085 or Msip34_2584 | -
S-adenosyl-L-methionine carboxy-lyase [(5-deoxy-5-adenosyl)(3-aminopropyl)methylsulfonium-forming] | H(+) + S-adenosyl-L-methionine <=> CO(2) + S-adenosylmethioninaminium | intracellular | 4.1.1.50 | - | -
S-adenosylmethioninamine:putrescine 3-aminopropyltransferase | H(+) + spermidine(3+) + 5'-S-methyl-5'-thioadenosine <=> putrescine + S-adenosylmethioninaminium | intracellular | 2.5.1.16 | Msip34_0893 or MetaCyc_GHXQ_918_MONOMER | -
S-adenosylmethioninamine:spermidine 3-aminopropyltransferase | H(+) + 5'-S-methyl-5'-thioadenosine + spermine(4+) <=> spermidine(3+) + S-adenosylmethioninaminium | intracellular | 2.5.1.16, 2.5.1.22 | Msip34_0893 | -
S-Adenosyl-L-homocysteine hydrolase | S-adenosyl-L-homocysteine + H2O <=> homocysteine zwitterion + adenosine | intracellular | 3.3.1.1 | Msip34_0178 or MetaCyc_GHXQ_187_MONOMER | -
O-acetyl-L-homoserine:hydrogen sulfide S-(3-amino-3-carboxypropyl)transferase | O-acetyl-L-homoserine zwitterion + hydrogen sulfide <=> homocysteine zwitterion + acetate | intracellular | 2.5.1.49, 4.2.99.10, 4.2.99.8 | Msip34_1938 or MetaCyc_GHXQ_1981_MONOMER | -
O3-acetyl-L-serine:hydrogen-sulfide 2-amino-2-carboxyethyltransferase | acetate + L-cysteine zwitterion <=> O-acetyl-L-serine zwitterion + hydrogen sulfide | intracellular | 2.5.1.47, 2.5.1.49, 2.5.1.65, 4.2.99.8 | Msip34_0648 or Msip34_0938 or MetaCyc_GHXQ_668_MONOMER or MetaCyc_GHXQ_963_MONOMER | -
O3-Acetyl-L-serine acetate-lyase (adding hydrogen sulfide) | H(+) + S-sulfo-L-cysteine + acetate <=> trioxidosulfanidosulfate(1-) + O-acetyl-L-serine zwitterion | intracellular | 2.5.1.47, 2.5.1.48 | Msip34_0938 or MetaCyc_GHXQ_668_MONOMER or MetaCyc_GHXQ_963_MONOMER | -
O-acetyl-L-homoserine acetate-lyase (L-homocysteine forming) | H(+) + thioredoxin + trioxidosulfanidosulfate(1-) + O-acetyl-L-homoserine zwitterion <=> homocysteine zwitterion + thioredoxin disulfide + acetate + HSO(3)(-) | intracellular | 2.5.1.49 | Msip34_1938 | -
Trimethylaminoacetate:L-homosysteine S-methyltransferase | homocysteine zwitterion + betaine <=> N,N-dimethylglycine zwitterion + L-methionine zwitterion | intracellular | 2.1.1.5 | Msip34_1085 or Msip34_2584 | -
S-(5-deoxy-D-ribos-5-yl)-L-homocysteine homocysteine-lyase [(4S)-4,5-dihydroxypentan-2,3-dione-forming] | homocysteine zwitterion + (S)-4,5-dihydroxypentane-2,3-dione <=> S-(5-deoxy-D-ribos-5-yl)-L-homocysteine zwitterion | intracellular | 4.4.1.21 | - | -
S-Adenosyl-L-homocysteine homocysteinylribohydrolase | adenine + S-(5-deoxy-D-ribos-5-yl)-L-homocysteine zwitterion <=> S-adenosyl-L-homocysteine + H2O | intracellular | 3.2.2.9 | - | -
L-Cysteine hydrogen-sulfide-lyase (deaminating; pyruvate-forming) | H2O + L-cysteine zwitterion <=> H(+) + NH4(+) + pyruvate + hydrogen sulfide | intracellular | 4.1.99.1, 4.4.1.1, 4.4.1.8 | Msip34_1430 or MetaCyc_GHXQ_1579_MONOMER | -
L-Cystine L-Cysteine-lyase (deaminating) | H2O + L-cystine zwitterion <=> NH4(+) + pyruvate + 3-disulfanyl-L-alanine zwitterion | intracellular | 4.4.1.1, 4.4.1.8 | Msip34_1430 | -
L-cystathionine cysteine-lyase (deaminating; 2-oxobutanoate-forming) | H2O + L-cystathionine dizwitterion <=> NH4(+) + 2-oxobutanoate + L-cysteine zwitterion | intracellular | 4.4.1.1 | MetaCyc_GHXQ_1579_MONOMER | -
L-cysteine:2-oxoglutarate aminotransferase | 2-oxoglutarate + L-cysteine zwitterion <=> 3-mercaptopyruvate + glutamate(1-) | intracellular | 2.6.1.1 | Msip34_1261 | -
L-Cysteine:2-oxoglutarate aminotransferase | 2-oxoglutarate + L-cysteine zwitterion <=> 3-mercaptopyruvate + L-glutamate | intracellular | 2.6.1.1, 2.6.1.3 | Msip34_1261 | -
L-cysteate:2-oxoglutarate aminotransferase | 2-oxoglutarate + L-cysteate(1-) <=> 3-sulfonatopyruvate(2-) + L-glutamate | intracellular | 2.6.1.1 | Msip34_1261 | -
3-sulfino-L-alanine:2-oxoglutarate aminotransferase | 2-oxoglutarate + 3-sulfino-L-alanine <=> 3-sulfinyl-pyruvate + L-glutamate | intracellular | 2.6.1.-, 2.6.1.1 | Msip34_1261 | -
5-Methylthio-5-deoxy-D-ribose-1-phosphate ketol-isomerase | S-methyl-5-thio-alpha-D-ribose 1-phosphate(2-) <=> S-methyl-5-thio-D-ribulose 1-phosphate(2-) | intracellular | 5.3.1.23 | Msip34_0854 or MetaCyc_GHXQ_879_MONOMER | -
S-methyl-5-thio-D-ribulose-1-phosphate hydro-lyase | H2O + 5-(methylsulfanyl)-2,3-dioxopentyl phosphate(2-) <=> S-methyl-5-thio-D-ribulose 1-phosphate(2-) | intracellular | 4.2.1.109 | MetaCyc_GHXQ_879_MONOMER | -
S-methyl-5'-thioadenosine:phosphate S-methyl-5-thio-alpha-D-ribosyl-transferase | adenine + S-methyl-5-thio-alpha-D-ribose 1-phosphate(2-) <=> 5'-S-methyl-5'-thioadenosine + phosphate | intracellular | 2.4.2.28 | Msip34_1418 or MetaCyc_GHXQ_1455_MONOMER | -
1,2-dihydroxy-5-(methylthio)pent-1-en-3-one:oxygen oxidoreductase (formate-forming) | H(+) + 4-methylthio-2-oxobutanoate + formate <=> dioxygen + 1,2-dihydroxy-3-keto-5-methylthiopentene | intracellular | 1.13.11.54 | - | -
2-hydroxy-5-(methylthio)-3-oxopent-1-enyl phosphate phosphohydrolase | H2O + 5-(methylsulfanyl)-2,3-dioxopentyl phosphate(2-) <=> H(+) + 1,2-dihydroxy-3-keto-5-methylthiopentene + phosphate | intracellular | 3.1.3.77, 3.1.3.87 | MetaCyc_GHXQ_1236_MONOMER | -